Organism: Saccharomyces cerevisiae S288C
Source: YMDB

## Reactions of these enzymes among the pathway's metabolites
1. PA(14:1(11Z)/16:0) + Hydrogen Ion + Cytidine triphosphate => Pyrophosphate + CDP-DG(14:1(11Z)/16:0); enzyme: Phosphatidate cytidylyltransferase (CDS1), Phosphatidate cytidylyltransferase, mitochondrial (TAM41)
2. CDP-DG(14:1(11Z)/16:0) + Glycerol 3-phosphate => PGP(14:1(11Z)/16:0) + Hydrogen Ion + Cytidine monophosphate; enzyme: CDP-diacylglycerol--glycerol-3-phosphate 3-phosphatidyltransferase (PGS1)
3. PGP(14:1(11Z)/16:0) + Water => Phosphate + PG(14:1(11Z)/16:0); enzyme: Phosphatidylglycerophosphatase GEP4, mitochondrial (GEP4)
4. PG(14:1(11Z)/16:0) + CDP-DG(16:1(9Z)/16:1(9Z)) => Cytidine monophosphate + Hydrogen Ion + CL(14:1(11Z)/16:0/16:1(9Z)/16:1(9Z)); enzyme: Cardiolipin synthase (CRD1)
5. CL(14:1(11Z)/16:0/16:1(9Z)/16:1(9Z)) => 1-MLCL(0:0/16:0/16:0/16:0); enzyme: Cld1p (N1P9W4)
6. 2-MLCL(16:0/16:0/16:0/0:0) => CL(14:1(11Z)/16:0/16:1(9Z)/16:1(9Z)); enzyme: Taz1p (N1NWI7)

## Proteins
Probable 1-acyl-sn-glycerol-3-phosphate acyltransferase (SLC1, YDL052C, P33333); Glycerol-3-phosphate O-acyltransferase 1 (GPT1, YBL011W, P32784); Glycerol-3-phosphate O-acyltransferase 2 (GPT2, YKR067W, P36148); Lysophospholipid acyltransferase (ALE1, YOR175C, Q08548); CDP-diacylglycerol--glycerol-3-phosphate 3-phosphatidyltransferase (PGS1, YCL004W, P25578); Phosphatidate cytidylyltransferase (CDS1, YBR029C, P38221); Cardiolipin synthase (CRD1, YDL142C, Q07560); Lipase 5 (TGL5, YOR081C, Q12043); Lipase 4 (TGL4, YKR089C, P36165); Phosphatidylglycerophosphatase GEP4, mitochondrial (GEP4, YHR100C, P38812); Taz1p (N1NWI7); Cld1p (N1P9W4); Mitochondrial distribution and morphology protein 35 (MDM35, YKL053C-A, O60200); Mitochondrial distribution and morphology protein 10 (MDM10, YAL010C, P18409); Maintenance of mitochondrial morphology protein 1 (MMM1, YLL006W, P41800); Mitochondrial distribution and morphology protein 34 (MDM34, YGL219C, P53083); Phosphatidate cytidylyltransferase, mitochondrial (TAM41, YGR046W, P53230); Protein UPS1, mitochondrial (UPS1, YLR193C, Q05776); Lysophosphatidic acid:oleoyl-CoA acyltransferase 1 (LOA1, YPR139C, Q06508); Mitochondrial distribution and morphology protein 12 (MDM12, YOL009C, Q92328)

## Metabolites
Coenzyme A; Glycerol 3-phosphate; Pyrophosphate; LPA(16:0/0:0); Cytidine triphosphate; Palmityl-CoA; Dihydroxyacetone phosphate; Cytidine monophosphate; NADPH; NADP; hexadec-2-enoyl-CoA; palmitoyl-CoA; hydron; water; phosphate; PA(16:0/16:1(9Z)); CL(14:1(11Z)/16:0/16:1(9Z)/16:1(9Z)); 1-MLCL(0:0/16:0/16:0/16:0); 2-MLCL(16:0/16:0/16:0/0:0); CDP-DG(14:1(11Z)/16:0); CDP-DG(16:1(9Z)/16:1(9Z)); PA(14:1(11Z)/16:0); PGP(14:1(11Z)/16:0); PG(14:1(11Z)/16:0); Glycerone phosphate

Pathway: Cardiolipin Biosynthesis CL(14:1(11Z)/16:0/16:1(9Z)/16:1(9Z)) (PW009999)